One subsystem of AGORA2 Micrococcus luteus NCTC 2665, a genome-scale metabolic model of Micrococcus luteus NCTC 2665, version 2.01: 3 reactions and 5 genes.
Reactions are grouped by the subsystem they have in other AGORA2 strains.

1. 2-dehydro-3-deoxy-6-phosphogalactonate aldolase, EC 4.1.2.21
   2-Dehydro-3-deoxy-D-galactonate 6-phosphate <-> Glyceraldehyde 3-phosphate + Pyruvate  (cytoplasm)
   Genes: g.1629.peg.577
   MetaNetX MNXR55208

2. UTP-Glucose-1-Phosphate Uridylyltransferase, EC 2.7.7.9
   D-Glucose 1-phosphate + H+ + UTP <-> Diphosphate + UDPglucose  (cytoplasm)
   Genes: g.1629.peg.2093
   MetaNetX MNXR69105

3. UDPglucose 4-Epimerase, EC 5.1.3.2
   UDPglucose <-> UDP-D-galactose(2-)  (cytoplasm)
   Genes: g.1629.peg.857 or g.1629.peg.952 or g.1629.peg.1984
   KEGG R00291; MetaNetX MNXR105057

Subsystem: Galactose metabolism